One subsystem of Bifidobacterium_longum_subsp__infantis_ATCC_15697_=_JCM_1222_SEED_model (SysBioChalmers/nomenclature-toolbox), a genome-scale metabolic model of Bifidobacterium longum: 4 reactions and 7 genes.
The model file names no subsystems; reactions are grouped by the subsystem or pathway that their identifiers have in BiGG, VMH, KEGG or MetaCyc, so a group may be only a fragment of its pathway.

1. Acetyl-CoA:formate C-acetyltransferase, EC 2.3.1.54
   Formate + Acetyl-CoA ⇌ Pyruvate + CoA  (cytosol)
   Genes: kb|g.26583.CDS.1166 or kb|g.26583.CDS.1938

2. (S)-Lactate:ferricytochrome-c 2-oxidoreductase, EC 1.1.2.3
   L-Lactate + 2 Cytochrome c3+ ⇌ 2 H+ + Pyruvate + 2 Cytochrome c2+  (cytosol)
   Genes: kb|g.26583.CDS.986 or kb|g.26583.CDS.1847

3. Orthophosphate:oxaloacetate carboxyl-lyase (phosphorylating), EC 4.1.1.31
   2 H+ + Oxaloacetate + Phosphate ⇌ H2O + CO2 + Phosphoenolpyruvate  (cytosol)
   Genes: kb|g.26583.CDS.290 or kb|g.26583.CDS.470

4. Acetyl phosphate phosphohydrolase, EC 3.6.1.7
   Acetylphosphate + H2O → 2 H+ + Phosphate + Acetate  (cytosol)
   Genes: kb|g.26583.CDS.853

Genes: kb|g.26583.CDS.1166, kb|g.26583.CDS.1938, kb|g.26583.CDS.290, kb|g.26583.CDS.470, kb|g.26583.CDS.853, kb|g.26583.CDS.986, kb|g.26583.CDS.1847

Subsystem: Pyruvate metabolism